One subsystem of R_gnavus (DriesClose/Validation-PaRMMoSaHN), a genome-scale metabolic model of an organism or community that the file does not name: 3 reactions and 2 genes.

1. L-Arginine iminohydrolase, EC 3.5.3.6
   H2O + L-Arginine => NH3 + Citrulline  (cytosol)
   KEGG R00552; MetaNetX MNXR95941

2. ornithine racemase, EC 5.1.1.10, 5.1.1.12
   Ornithine <=> D-Ornithine  (cytosol)
   Genes: BPNJPA_09070
   KEGG R00672; MetaNetX MNXR106636

3. Carbamoyl-phosphate:L-ornithine carbamoyltransferase, EC 2.1.3.3
   Carbamoylphosphate + Ornithine => Phosphate + H+ + Citrulline  (cytosol)
   Genes: BPNJPA_14180
   KEGG R01398; MetaNetX MNXR102137

Subsystem: L-ornithine degradation II (Stickland reaction)